Phenylalanine, tyrosine and tryptophan biosynthesis in an organism or community that the file does not name
Subsystem of SRR9205890.asm1 (Gibbons-Lab/2021_microbiome_course_data), a genome-scale metabolic model of an organism or community that the file does not name. It holds 3 reactions and 4 genes.
The model file names no subsystems; reactions are grouped by the subsystem or pathway that their identifiers have in BiGG, VMH, KEGG or MetaCyc, so a group may be only a fragment of its pathway.

- Chorismate + Ammonium → Anthranilate + H2O + H+ + Pyruvate in the cytosol. Anthranilate synthase 2 (EC 4.1.3.27), encoded by k141_11_76 or k141_11_77 or (k141_11_76 and k141_11_77).
- L-Arogenate → CO2 + H2O + L-Phenylalanine in the cytosol. L-Arogenate hydro-lyase (EC 4.2.1.51, 4.2.1.91), encoded by k141_47_14.
- NADP+ + Quinate ⇌ 3-Dehydroquinate + H+ + NADPH in the cytosol. Quinate dehydrogenase  NADP, encoded by k141_23_26.